One subsystem of AGORA2 Streptococcus agalactiae LMG 15091, a genome-scale metabolic model of Streptococcus agalactiae LMG 15091, version 2.01: 10 reactions and 4 genes.

1. pyruvatethiamin diphosphate acetaldehydetransferase, EC 2.2.1.6
   H+ + Pyruvate + Thiamine diphosphate -> CO2 + Hydroxy ethyl Thiamin diphosphate  (cytosol)
   Genes: SAG0087_RS119150
   MetaNetX MNXR73600

2. 3 hydroxyisobutyrate dehydrogenase, EC 1.1.1.31
   3-hydroxy-2-methylpropanoate + NAD+ -> 2-methyl-3-oxopropanoate + H+ + NADH  (cytosol)
   Genes: SAG0087_RS114130
   MetaNetX MNXR2960

3. Isoleucine Transaminase, EC 2.6.1.42
   2-Oxoglutarate + L-isoleucine <-> 3-methyl-2-oxopentanoate + L-glutamate  (cytosol)
   Genes: 1154820.3.2064_18.peg
   Rhea 24804; KEGG R02199; MetaNetX MNXR96228

4. 2-oxoisovalerate dehydrogenase (acylating; 3-methyl-2-oxopentanoate), EC 1.2.1.25
   3-methyl-2-oxopentanoate + CoA + NAD+ -> 2-methylbutanoyl-CoA(4-) + CO2 + NADH  (cytosol)
   MetaNetX MNXR79602

5. Leucine Transaminase, EC 2.6.1.42, 2.6.1.6, 2.6.1.67
   2-Oxoglutarate + L-leucine <-> 4-methyl-2-oxopentanoate + L-glutamate  (cytosol)
   Genes: 1154820.3.2064_18.peg
   Rhea 18324; KEGG R01090; MetaNetX MNXR96229

6. 2-oxoisovalerate dehydrogenase (acylating; 4-methyl-2-oxopentaoate), EC 1.2.1.25
   4-methyl-2-oxopentanoate + CoA + NAD+ <-> CO2 + Isovaleryl-CoA + NADH  (cytosol)
   MetaNetX MNXR3955

7. Valine Transaminase, EC 2.6.1.42, 2.6.1.6
   2-Oxoglutarate + L-valine <-> 3-methyl-2-oxobutanoate + L-glutamate  (cytosol)
   Genes: 1154820.3.2064_18.peg
   KEGG R01214; MetaNetX MNXR96230

8. ketol-acid reductoisomerase (2-Acetolactate), EC 1.1.1.86
   (S)-2-Aceto-2-hydroxybutanoate + H+ + NADPH <-> (R)-2,3-Dihydroxy-3-methylpentanoate + NADP+  (cytosol)

9. Dihydroxy-acid dehydratase (2,3-dihydroxy-3-methylpentanoate), EC 4.2.1.9
   (R)-2,3-Dihydroxy-3-methylpentanoate -> 3-methyl-2-oxopentanoate + H2O  (cytosol)
   MetaNetX MNXR79704

10. 2-Methylacetyl-CoA thiolase, EC 2.3.1.16
   2-methylacetoacetyl-CoA(4-) + CoA -> Acetyl-CoA + Propanoyl-CoA  (cytosol)
   Genes: SAG0087_RS120085
   MetaNetX MNXR342

Genes: SAG0087_RS119150, SAG0087_RS114130, 1154820.3.2064_18.peg, SAG0087_RS120085

Subsystem: Valine, leucine, and isoleucine metabolism